One subsystem of Path2Models BMID000000142704, a genome-scale metabolic model of Streptococcus suis (strain GZ1): 2 reactions and 2 genes.
The model assigns no subsystems; reactions are grouped by the KEGG pathway of their KEGG reaction, so a group may be only a fragment of its pathway. Arrows are two-way because the pipeline did not curate directions.

- H2O + Benzoyl phosphate <=> 2 H(+) + benzoate + phosphate in the intracellular. Benzoyl phosphate phosphohydrolase (EC 3.6.1.7), encoded by SSGZ1_1544.
- H2O + benzamide <=> NH4(+) + benzoate in the intracellular. Acylamide aminohydrolase (EC 3.5.1.13, 3.5.1.4, 3.5.5.1), encoded by SSGZ1_0279.

Genes: SSGZ1_1544, SSGZ1_0279

Subsystem: Aminobenzoate degradation